metaCycRxns (SysBioChalmers/RAVEN): Reactions with no subsystem (part 24 of 24)
Organism: an organism or community that the file does not name
6815 reactions.

reaction | equation | compartment | EC | gene rule | PMID
RXN-13023 | (2S)-2-(dihydroxyamino)-7-(methylsulfanyl)heptanoate + H+ => CO2 + 6-Methylthiohexanaldoxime + H2O | several | - | - | -
3.4.21.92-RXN | General-Protein-Substrates + H2O => 2 C-terminal proteinogenic amino-acid residue | several | 3.4.23.20 | - | -
RXN-13022 | (2S)-2-(hydroxyamino)-7-(methylsulfanyl)heptanoate + O2 + Red-NADPH-Hemoprotein-Reductases => (2S)-2-(dihydroxyamino)-7-(methylsulfanyl)heptanoate + Flavin + H2O | several | - | - | -
RXN-13021 | Trihomomethionine + O2 + Red-NADPH-Hemoprotein-Reductases => (2S)-2-(hydroxyamino)-7-(methylsulfanyl)heptanoate + Flavin + H+ + H2O | several | - | - | -
3.4.21.92-RXN | General-Protein-Substrates + H2O => 2 C-terminal proteinogenic amino-acid residue | several | 3.4.23.2 | - | -
RXN-13020 | (2S)-2-(dihydroxyamino)-6-(methylsulfanyl)hexanoate + H+ => CO2 + 5-Methylthiopentanaldoxime + H2O | several | - | - | -
3.4.21.92-RXN | General-Protein-Substrates + H2O => 2 C-terminal proteinogenic amino-acid residue | several | 3.4.23.19 | - | -
RXN-13019 | (2S)-2-(hydroxyamino)-6-(methylsulfanyl)hexanoate + O2 + Red-NADPH-Hemoprotein-Reductases => (2S)-2-(dihydroxyamino)-6-(methylsulfanyl)hexanoate + Flavin + H2O | several | - | - | -
RXN-13017 | Dihomomethionine + O2 + Red-NADPH-Hemoprotein-Reductases => (2S)-2-(hydroxyamino)-6-(methylsulfanyl)hexanoate + Flavin + H+ + H2O | several | - | - | -
3.4.21.92-RXN | General-Protein-Substrates + H2O => 2 C-terminal proteinogenic amino-acid residue | several | 3.4.23.18 | - | -
RXN-13016 | N,N-dihydroxyhomomethionine + H+ => 4-Methylthiobutanaldoxime + CO2 + H2O | several | - | - | -
RXN-13015 | N-hydroxyhomomethionine + O2 + Red-NADPH-Hemoprotein-Reductases => N,N-dihydroxyhomomethionine + Flavin + H2O | several | - | - | -
RXN-13014 | Homomethionine + O2 + Red-NADPH-Hemoprotein-Reductases => N-hydroxyhomomethionine + Flavin + H+ + H2O | several | - | - | -
3.4.21.92-RXN | General-Protein-Substrates + H2O => 2 C-terminal proteinogenic amino-acid residue | several | 3.4.23.16 | - | -
RXN-13005 | (2S)-2-(dihydroxyamino)-9-(methylsulfanyl)nonanoate + H+ => CO2 + 8-Methylthiooctanaldoxime + H2O | several | - | - | -
RXN-13004 | N-hydroxypentahomomethionine + O2 + Red-NADPH-Hemoprotein-Reductases => (2S)-2-(dihydroxyamino)-9-(methylsulfanyl)nonanoate + Flavin + H2O | several | - | - | -
RXN-13003 | Pentahomomethionine + O2 + Red-NADPH-Hemoprotein-Reductases => N-hydroxypentahomomethionine + Flavin + H+ + H2O | several | - | - | -
3.4.21.92-RXN | General-Protein-Substrates + H2O => 2 C-terminal proteinogenic amino-acid residue | several | 3.4.23.12 | - | -
3.4.21.92-RXN | General-Protein-Substrates + H2O => 2 C-terminal proteinogenic amino-acid residue | several | 3.4.23.1 | - | -
3.4.21.92-RXN | General-Protein-Substrates + H2O => 2 C-terminal proteinogenic amino-acid residue | several | 3.4.22.8 | - | -
RXN-13758 | ADP + Alcohol <=> AMP + H+ + Phosphate monoester | several | 2.7.11.33 | - | -
RXN-13759 | H+ + Phosphate + Phosphate monoester <=> PPi + Alcohol | several | 2.7.4.28 | - | -
RXN-13432 | Amorpha-4,11-diene + 3 O2 + 3 Red-NADPH-Hemoprotein-Reductases => (+)-artemisinate + 3 Flavin + H+ + 4 H2O | several | 1.14.14.114 | - | -
3.4.21.92-RXN | General-Protein-Substrates + H2O => 2 C-terminal proteinogenic amino-acid residue | several | 3.4.22.7 | - | -
RXN-12989 | Tetrahomomethionine + O2 + Red-NADPH-Hemoprotein-Reductases => (2S)-2-(hydroxyamino)-8-(methylsulfanyl)octanoate + Flavin + H+ + H2O | several | - | - | -
RXN-15324 | Octadecanal + O2 + Red-NADPH-Hemoprotein-Reductases => CO2 + Heptadecane + Flavin + H2O | several | - | - | 22927409
3.4.21.92-RXN | General-Protein-Substrates + H2O => 2 C-terminal proteinogenic amino-acid residue | several | 3.4.22.67 | - | -
rxn04227 | Abietol + 2 O2 + 2 Red-NADPH-Hemoprotein-Reductases => Abietate + 2 Flavin + H+ + 3 H2O | several | 1.14.14.145 | - | -
RXN-19383 | DEOXY-RIBOSE-5P + H2O => Thyminose + Phosphate | several | - | - | -
RXN-14223 | Thyminose + ATP => ADP + DEOXY-RIBOSE-5P + H+ | several | 2.7.1.15 | - | -
3.4.21.92-RXN | General-Protein-Substrates + H2O => 2 C-terminal proteinogenic amino-acid residue | several | 3.4.22.6 | - | -
RXN-20052 | 8beta-hydroxy germacrene A acid + O2 + Red-NADPH-Hemoprotein-Reductases => 6alpha,8beta-dihydroxy germacrene A acid + Flavin + H2O | several | - | - | -
RXN-20053 | 6alpha,8beta-dihydroxy germacrene A acid + H+ => Eupatolide + H2O | several | - | - | -
3.4.21.92-RXN | General-Protein-Substrates + H2O => 2 C-terminal proteinogenic amino-acid residue | several | 3.4.22.51 | - | -
3.4.21.92-RXN | General-Protein-Substrates + H2O => 2 C-terminal proteinogenic amino-acid residue | several | 3.4.22.50 | - | -
3.4.21.92-RXN | General-Protein-Substrates + H2O => 2 C-terminal proteinogenic amino-acid residue | several | 3.4.22.46 | - | -
UDP-glucose:sterol 3-O-beta-D-glucosyltransferase | Cholesterol + UDP-glucose => Cholesteryl-beta-D-glucoside + H+ + UDP | several | 2.4.1.173 | - | 17324374
Cholesteryl-beta-D-glucoside glucohydrolase | Cholesteryl-beta-D-glucoside + H2O => Cholesterol + D-Glucose | several | 3.2.1.104 | - | -
RXN-20231 | Cholesterol + Palmitoyl-CoA => CoA + Cholesteryl palmitate | several | 2.3.1.26 | - | -
RXN-20230 | Cholesterol + (13Z,16Z)-Docosadi-13,16-enoyl-CoA => CoA + 22:2 cholesterol ester | several | 2.3.1.26 | - | -
RXN-20229 | Cholesterol + gamma-Linolenoyl-CoA => CoA + (3beta)-cholest-5-en-3-yl (6Z,9Z,12Z)-octadeca-6,9,12-trienoate | several | 2.3.1.26 | - | -
RXN-20226 | Cholesterol + (4Z,7Z,10Z,13Z,16Z,19Z)-Docosahexaenoyl-CoA => CoA + cholesteryl (4Z,7Z,10Z,13Z,16Z,19Z)-docosahexaenoate | several | 2.3.1.26 | - | -
RXN-20225 | Cholesterol + (13Z)-docos-13-enoyl-CoA => CoA + cholesterol (13Z)-docosenoate | several | 2.3.1.26 | - | -
RXN-20223 | Cholesterol + Linoleoyl-CoA => CoA + Cholesteryl linoleate | several | 2.3.1.26 | - | -
RXN-20218 | Cholesterol + strcoa => CoA + (3beta)-cholest-5-en-3-yl octadecanoate | several | 2.3.1.26 | - | -
RXN-18283 | Cholesterol + UDP-glucose => (3beta)-cholest-5-en-3-yl-alpha-D-glucopyranoside + H+ + UDP | several | - | - | 17324374
ACAT | Cholesterol + Long-Chain-Acyl-CoAs => CoA + a long-chain acyl-cholesterol ester | several | 2.3.1.26 | - | -
[pyruvate dehydrogenase (acetyl-transferring)]-phosphatase | [Pyruvate kinase] phosphate + H2O => Phosphate + Myosin light chain | several | 3.1.3.43 | - | -
ATP:[pyruvate dehydrogenase (acetyl-transferring)] phosphotransferase | ATP + Myosin light chain => ADP + H+ + [Pyruvate kinase] phosphate | several | 2.7.11.2 | - | -
RXN-19373 | 5beta,8alpha,9beta,10alpha,14beta-13-ethenyl-14-methylpodocarp-12-ene + 3 O2 + 3 Red-NADPH-Hemoprotein-Reductases => (3alpha,5beta,8alpha,9beta,10alpha,14beta)-13-ethenyl-3-hydroxy-14-methylpodocarp-12-en-2-one + 3 Flavin + 4 H2O | several | 1.14.14.69 | - | 21985968
3.4.21.92-RXN | General-Protein-Substrates + H2O => 2 C-terminal proteinogenic amino-acid residue | several | 3.4.22.44 | - | -
3.4.21.92-RXN | General-Protein-Substrates + H2O => 2 C-terminal proteinogenic amino-acid residue | several | 3.4.22.43 | - | -
3.4.21.92-RXN | General-Protein-Substrates + H2O => 2 C-terminal proteinogenic amino-acid residue | several | 3.4.22.42 | - | -
3.4.21.92-RXN | General-Protein-Substrates + H2O => 2 C-terminal proteinogenic amino-acid residue | several | 3.4.22.41 | - | -
PPT-phosphatase | L-tyrosine-phosphate residue + H2O => Phosphate + Protein-Tyrosines | several | 3.1.3.48 | - | -
3'-phosphoadenylyl-sulfate:protein-tyrosine O-sulfotransferase | 3-phosphoadenylylsulfate + Protein-Tyrosines => Adenosine 3-5-bisphosphate + H+ + L-tyrosine O-sulfate residue | several | 2.8.2.20 | - | -
2.7.10.1-RXN | ATP + Protein-Tyrosines => ADP + H+ + L-tyrosine-phosphate residue | several | 2.7.10.2, 2.7.12.1, 2.7.10.1 | - | -
3.4.21.92-RXN | General-Protein-Substrates + H2O => 2 C-terminal proteinogenic amino-acid residue | several | 3.4.22.39 | - | -
3.4.21.92-RXN | General-Protein-Substrates + H2O => 2 C-terminal proteinogenic amino-acid residue | several | 3.4.22.38 | - | -
L-arginyl-tRNA:protein arginyltransferase | Charged-ARG-tRNAs + General-Protein-Substrates => ARG-tRNAs + (2S)-5-{[amino(iminio)methyl]amino}-2-ammoniopentanoyl | several | 2.3.2.8 | - | -
RXN-17847 | Charged-PHE-tRNAs + (2S)-5-{[amino(iminio)methyl]amino}-2-ammoniopentanoyl => L-phenylalanyl-L-arginyl-Protein + PHE-tRNAs + H+ | several | 2.3.2.6 | - | -
3.4.21.92-RXN | General-Protein-Substrates + H2O => 2 C-terminal proteinogenic amino-acid residue | several | 3.4.22.37 | - | -
3.4.21.92-RXN | General-Protein-Substrates + H2O => 2 C-terminal proteinogenic amino-acid residue | several | 3.4.22.35 | - | -
RXN-14906 | ATP + -Thr- <=> ADP + H+ + MAP-Kinase-L-Phosphothreonine | several | 2.7.11.11, 2.7.12.1 | - | -
[protein]-threonine phosphatase | MAP-Kinase-L-Phosphothreonine + H2O => Phosphate + -Thr- | several | - | - | -
O-GlcNAc transferase | -Thr- + UDP-N-acetylglucosamine <=> H+ + O-(N-acetyl-beta-D-glucosaminyl)-L-threonine residue + UDP | several | 2.4.1.255 | - | -
BtGH84 | O-(N-acetyl-beta-D-glucosaminyl)-L-threonine residue + H2O => 2-(acetylamino)-2-deoxy-alpha-D-glucopyranose + -Thr- | several | 3.2.1.169 | - | -
3.4.21.92-RXN | General-Protein-Substrates + H2O => 2 C-terminal proteinogenic amino-acid residue | several | 3.4.22.34 | - | -
3.4.21.92-RXN | General-Protein-Substrates + H2O => 2 C-terminal proteinogenic amino-acid residue | several | 3.4.22.33 | - | -
3.4.21.92-RXN | General-Protein-Substrates + H2O => 2 C-terminal proteinogenic amino-acid residue | several | 3.4.22.32 | - | -
3.4.21.92-RXN | General-Protein-Substrates + H2O => 2 C-terminal proteinogenic amino-acid residue | several | 3.4.22.31 | - | -
3.4.21.92-RXN | General-Protein-Substrates + H2O => 2 C-terminal proteinogenic amino-acid residue | several | 3.4.22.30 | - | -
3.4.21.92-RXN | General-Protein-Substrates + H2O => 2 C-terminal proteinogenic amino-acid residue | several | 3.4.22.3 | - | -
3.4.21.92-RXN | General-Protein-Substrates + H2O => 2 C-terminal proteinogenic amino-acid residue | several | 3.4.22.27 | - | -
RXN-17256 | ATP + CoA + 2,4,6-trimethyl-tetracosanoate <=> AMP + 2,4,6-trimethyl-tetracosyl-CoA + PPi | several | - | - | -
3.4.21.92-RXN | General-Protein-Substrates + H2O => 2 C-terminal proteinogenic amino-acid residue | several | 3.4.22.2 | - | -
3.4.21.92-RXN | General-Protein-Substrates + H2O => 2 C-terminal proteinogenic amino-acid residue | several | 3.4.22.52 | - | -
RXN66-598 | Caffeine + O2 + Red-NADPH-Hemoprotein-Reductases => Paraxanthine + Formaldehyde + Flavin + H2O | several | 1.14.14.1 | - | 2813353
3.4.21.92-RXN | General-Protein-Substrates + H2O => 2 C-terminal proteinogenic amino-acid residue | several | 3.4.22.16 | - | -
RXN-18488 | (+)-7-epi-12-hydroxyjasmonoyl-L-phenylalanine + 2 O2 + 2 Red-NADPH-Hemoprotein-Reductases => (+)-7-epi-12-hydroxy-12-oxojasmonoyl-L-phenylalanine + 2 Flavin + H+ + 3 H2O | several | 1.14.14.49 | - | 21576464
3.4.21.92-RXN | General-Protein-Substrates + H2O => 2 C-terminal proteinogenic amino-acid residue | several | 3.4.22.15 | - | -
RXN-18487 | (+)-7-epi-12-hydroxyjasmonoyl-L-isoleucine + 2 O2 + 2 Red-NADPH-Hemoprotein-Reductases => (+)-7-epi-12-hydroxy-12-oxojasmonoyl-L-isoleucine + 2 Flavin + H+ + 3 H2O | several | 1.14.14.49 | - | 21576464
RXN-18486 | (+)-7-epi-12-oxojasmonoyl-L-phenylalanine + O2 + Red-NADPH-Hemoprotein-Reductases => (+)-7-epi-12-hydroxy-12-oxojasmonoyl-L-phenylalanine + Flavin + H+ + H2O | several | - | - | 21576464
3.4.21.92-RXN | General-Protein-Substrates + H2O => 2 C-terminal proteinogenic amino-acid residue | several | 3.4.22.10 | - | -
RXN-18485 | (+)-7-epi-12-hydroxyjasmonoyl-L-phenylalanine + O2 + Red-NADPH-Hemoprotein-Reductases => (+)-7-epi-12-oxojasmonoyl-L-phenylalanine + Flavin + 2 H2O | several | - | - | 21576464
3.4.21.92-RXN | General-Protein-Substrates + H2O => 2 C-terminal proteinogenic amino-acid residue | several | 3.4.22.1 | - | -
3.4.21.92-RXN | General-Protein-Substrates + H2O => 2 C-terminal proteinogenic amino-acid residue | several | 3.4.21.99 | - | -
RXN-18483 | (+)-7-epi-jasmonoyl-L-phenylalanine + O2 + Red-NADPH-Hemoprotein-Reductases => (+)-7-epi-12-hydroxyjasmonoyl-L-phenylalanine + Flavin + H2O | several | 1.14.14.48 | - | 21576464
3.4.21.92-RXN | General-Protein-Substrates + H2O => 2 C-terminal proteinogenic amino-acid residue | several | 3.4.21.97 | - | -
3.4.21.92-RXN | General-Protein-Substrates + H2O => 2 C-terminal proteinogenic amino-acid residue | several | 3.4.21.96 | - | -
ent-isokaurene C2-hydroxylase | (5beta,8alpha,9beta,10alpha,13alpha)-kaur-15-ene + O2 + Red-NADPH-Hemoprotein-Reductases => (2S,4aR,6aS,9R,11aS,11bR)-4,4,8,11b-tetramethyl-1,2,3,4,4a,5,6,9,10,11,11a,11b-dodecahydro-6a,9-methanocyclohepta[a]naphthalen-2-ol + Flavin + H2O | several | - | - | -
RXN-18938 | (2S,4aR,6aS,9R,11aS,11bR)-4,4,8,11b-tetramethyl-1,2,3,4,4a,5,6,9,10,11,11a,11b-dodecahydro-6a,9-methanocyclohepta[a]naphthalen-2-ol + O2 + Red-NADPH-Hemoprotein-Reductases => ent-isokaurene-2beta,3beta-diol + Flavin + H2O | several | - | - | -
RXN66-595 | Galangin + O2 + Red-NADPH-Hemoprotein-Reductases => 3,4',5,7-Tetrahydroxyflavone + Flavin + H2O | several | 1.14.14.1 | - | -
3.4.21.92-RXN | General-Protein-Substrates + H2O => 2 C-terminal proteinogenic amino-acid residue | several | 3.4.21.94 | - | -
3.4.21.92-RXN | General-Protein-Substrates + H2O => 2 C-terminal proteinogenic amino-acid residue | several | 3.4.21.93 | - | -
3.4.21.92-RXN | General-Protein-Substrates + H2O => 2 C-terminal proteinogenic amino-acid residue | several | 3.4.21.92 | - | -
3.4.21.92-RXN | General-Protein-Substrates + H2O => 2 C-terminal proteinogenic amino-acid residue | several | 3.4.21.91 | - | -
2.7.11.13-RXN | ATP + Protein-L-serines <=> ADP + H+ + Protein-Phosphoserines | several | 2.7.11.11, 2.7.12.1 | - | -
[protein]-serine phosphatase | Protein-Phosphoserines + H2O => Phosphate + Protein-L-serines | several | - | - | -
O-GlcNAc transferase | Protein-L-serines + UDP-N-acetylglucosamine <=> H+ + Protein-N-acetyl-D-glucosamin-L-serine + UDP | several | 2.4.1.255 | - | -
BtGH84 | Protein-N-acetyl-D-glucosamin-L-serine + H2O => 2-(acetylamino)-2-deoxy-alpha-D-glucopyranose + Protein-L-serines | several | 3.2.1.169 | - | -
[protein]-serine epimerase | Protein-L-serines <=> -D-Ser- | several | 5.1.1.16 | - | -
3.4.21.92-RXN | General-Protein-Substrates + H2O => 2 C-terminal proteinogenic amino-acid residue | several | 3.4.21.90 | - | -
3.4.21.92-RXN | General-Protein-Substrates + H2O => 2 C-terminal proteinogenic amino-acid residue | several | 3.4.23.49 | - | -
3.4.21.92-RXN | General-Protein-Substrates + H2O => 2 C-terminal proteinogenic amino-acid residue | several | 3.4.23.47 | - | -
3.4.21.92-RXN | General-Protein-Substrates + H2O => 2 C-terminal proteinogenic amino-acid residue | several | 3.4.22.48 | - | -
3.4.21.92-RXN | General-Protein-Substrates + H2O => 2 C-terminal proteinogenic amino-acid residue | several | 3.4.24.78 | - | -
3.4.21.92-RXN | General-Protein-Substrates + H2O => 2 C-terminal proteinogenic amino-acid residue | several | 3.4.21.82 | - | -
3.4.21.92-RXN | General-Protein-Substrates + H2O => 2 C-terminal proteinogenic amino-acid residue | several | 3.4.21.81 | - | -
RXN-13756 | H+ + Phosphate + MAP-Kinase-L-Phosphothreonine => PPi + -Thr- | several | 2.7.4.27 | - | 6326674
RXN-13757 | ADP + -Thr- => AMP + H+ + MAP-Kinase-L-Phosphothreonine | several | 2.7.11.32 | - | 6326674
3.4.21.92-RXN | General-Protein-Substrates + H2O => 2 C-terminal proteinogenic amino-acid residue | several | 3.4.21.80 | - | -
3.4.21.92-RXN | General-Protein-Substrates + H2O => 2 C-terminal proteinogenic amino-acid residue | several | 3.4.21.79 | - | -
3.4.21.92-RXN | General-Protein-Substrates + H2O => 2 C-terminal proteinogenic amino-acid residue | several | 3.4.21.78 | - | -
3.4.21.92-RXN | General-Protein-Substrates + H2O => 2 C-terminal proteinogenic amino-acid residue | several | 3.4.21.76 | - | -
ATP:[acetyl-CoA carboxylase] phosphotransferase | ATP + Myosin light chain <=> ADP + [Pyruvate kinase] phosphate + H+ | several | 2.7.11.27 | - | -
[Acetyl-CoA carboxylase] phosphate phosphohydrolase | [Pyruvate kinase] phosphate + H2O => Myosin light chain + Phosphate | several | 3.1.3.44 | - | -
dephosphorylation of isocitrate dehydrogenase enzyme | Iso-Cit + H2O => Phosphate + an isocitrate dehydrogenase | several | - | - | -
ATP:[isocitrate dehydrogenase (NADP+)] phosphotransferase | ATP + an isocitrate dehydrogenase <=> ADP + Iso-Cit | several | 2.7.11.5 | - | -
3.4.21.92-RXN | General-Protein-Substrates + H2O => 2 C-terminal proteinogenic amino-acid residue | several | 3.4.21.71 | - | -
3.4.21.92-RXN | General-Protein-Substrates + H2O => 2 C-terminal proteinogenic amino-acid residue | several | 3.4.21.70 | - | -
aryl hydrocarbon hydroxylase | O2 + RH + Red-NADPH-Hemoprotein-Reductases => Alcohols + Flavin + H2O | several | 1.14.14.1 | - | -
3.4.21.92-RXN | General-Protein-Substrates + H2O => 2 C-terminal proteinogenic amino-acid residue | several | 3.4.21.67 | - | -
3.4.21.92-RXN | General-Protein-Substrates + H2O => 2 C-terminal proteinogenic amino-acid residue | several | 3.4.21.66 | - | -
S-adenosyl-L-methionine:jasmonate O-methyltransferase | Jasmonate + S-Adenosyl-L-methionine => S-Adenosyl-homocysteine + Methyl jasmonate | several | 2.1.1.141 | - | -
RXN-10767 | Methyl jasmonate + H2O => Jasmonate + Methanol + H+ | several | 3.1.1.1 | - | -
RXN-10452 | Jasmonate + NADPH + O2 + H+ => trans-11-hydroxyjasmonate + NADP + H2O | several | - | - | 12637544
RXN-10436 | ATP + Jasmonate + L-Valine => AMP + (-) jasmonic acid L-valine + PPi + H+ | several | - | - | -
RXN-17186 | 3 D-methylmalonyl-CoA + ACP + 6 NADPH + 9 H+ + strcoa => C27-Mycolipanoyl-MSL3 + 3 CO2 + 4 CoA + 6 NADP + 3 H2O | several | 2.3.1.252 | - | -
RXN-17255 | C27-Mycolipanoyl-MSL3 + H2O <=> 2,4,6-trimethyl-tetracosanoate + ACP + H+ | several | - | - | -
3.4.21.92-RXN | General-Protein-Substrates + H2O => 2 C-terminal proteinogenic amino-acid residue | several | 3.4.21.65 | - | -
3.4.21.92-RXN | General-Protein-Substrates + H2O => 2 C-terminal proteinogenic amino-acid residue | several | 3.4.21.64 | - | -
3.4.21.92-RXN | General-Protein-Substrates + H2O => 2 C-terminal proteinogenic amino-acid residue | several | 3.4.21.63 | - | -
3.4.21.92-RXN | General-Protein-Substrates + H2O => 2 C-terminal proteinogenic amino-acid residue | several | 3.4.21.62 | - | -
3.4.21.92-RXN | General-Protein-Substrates + H2O => 2 C-terminal proteinogenic amino-acid residue | several | 3.4.21.61 | - | -
3.4.11.2-RXN | General-Protein-Substrates + H2O => 2 H+ + 2 C-terminal proteinogenic amino-acid residue | several | - | - | -
RXN66-599 | Diclofenac + O2 + Red-NADPH-Hemoprotein-Reductases => (o-(2,6-dichloro-4-hydroxyanilino)phenyl)acetic acid + Flavin + H2O | several | 1.14.14.1 | - | -
3.4.21.92-RXN | General-Protein-Substrates + H2O => 2 C-terminal proteinogenic amino-acid residue | several | 3.4.21.59 | - | -
3.4.21.92-RXN | General-Protein-Substrates + H2O => 2 C-terminal proteinogenic amino-acid residue | several | 3.4.21.57 | - | -
RXN-16277 | CmaA-L-allo-isoleucine + ACP <=> CmaD-L-allo-isoleucine + ACP | several | 2.3.2.28 | - | -
RXN-16278 | ATP + (+)-threo-2-amino-3-methylpentanoate + ACP <=> AMP + CmaA-L-allo-isoleucine + PPi | several | 6.2.1.46 | - | -
hydroxymethylfurfural reductase (NADPH) | 2,5-Bis(hydroxymethyl)furan + O2 => HMF + H2O2 | several | - | - | 18330568
hydroxymethylfurfural reductase (NADH) activity | HMF + NADH + H+ => 2,5-Bis(hydroxymethyl)furan + NAD | several | - | - | 18330568
RXN-15851 | HMF + 3 O2 + 2 H2O => 2,5-Furandicarboxylate + 3 H2O2 + 2 H+ | several | 1.1.3.47 | - | -
3.4.21.92-RXN | General-Protein-Substrates + H2O => 2 C-terminal proteinogenic amino-acid residue | several | 3.4.21.53 | - | -
3.4.21.92-RXN | General-Protein-Substrates + H2O => 2 C-terminal proteinogenic amino-acid residue | several | 3.4.21.50 | - | -
3.4.21.92-RXN | General-Protein-Substrates + H2O => 2 C-terminal proteinogenic amino-acid residue | several | 3.4.21.49 | - | -
3.4.21.92-RXN | General-Protein-Substrates + H2O => 2 C-terminal proteinogenic amino-acid residue | several | 3.4.21.48 | - | -
RXN66-596 | Kaempferide + O2 + Red-NADPH-Hemoprotein-Reductases => 3,4',5,7-Tetrahydroxyflavone + Formaldehyde + Flavin + H2O | several | 1.14.14.1 | - | -
3.4.21.92-RXN | General-Protein-Substrates + H2O => 2 C-terminal proteinogenic amino-acid residue | several | 3.4.21.39 | - | -
(+)-camphor 6-endo-hydroxylase | D-Camphor + O2 + 2 H+ + 2 Reduced-Putidaredoxins => (+)-6-endo-hydroxycamphor + 2 Oxidized-Putidaredoxins + H2O | several | 1.14.15.10 | - | -
putidaredoxin-NAD+ reductase | NADH + 2 Oxidized-Putidaredoxins => NAD + H+ + 2 Reduced-Putidaredoxins | several | 1.18.1.5 | - | -
3.4.21.92-RXN | General-Protein-Substrates + H2O => 2 C-terminal proteinogenic amino-acid residue | several | 3.4.21.37 | - | -
3.4.21.92-RXN | General-Protein-Substrates + H2O => 2 C-terminal proteinogenic amino-acid residue | several | 3.4.21.36 | - | -
RXN66-589 | Tamarixetin + O2 + Red-NADPH-Hemoprotein-Reductases => Quercetin + Formaldehyde + Flavin + H+ + H2O | several | 1.14.14.1 | - | -
3.4.21.92-RXN | General-Protein-Substrates + H2O => 2 C-terminal proteinogenic amino-acid residue | several | 3.4.21.35 | - | -
3.4.21.92-RXN | General-Protein-Substrates + H2O => 2 C-terminal proteinogenic amino-acid residue | several | 3.4.21.34 | - | -
RXN-20395 | an omega-hydroxylated ultra-long-chain acyl-CoA + 2-amino-1,3-dihydroxysphingoid base(1+) => CoA + an omega-OH ULC-ceramide + H+ | several | - | - | -
RXN-20362 | Triglyceride + an omega-OH ULC-ceramide => Acylceramides + Diacylglycerides | several | - | - | -
3.4.21.92-RXN | General-Protein-Substrates + H2O => 2 C-terminal proteinogenic amino-acid residue | several | 3.4.21.26 | - | -
3.4.21.92-RXN | General-Protein-Substrates + H2O => 2 C-terminal proteinogenic amino-acid residue | several | 3.4.21.25 | - | -
RXN-20390 | ATP + CoA + an ultra-long-chain omega-hydroxy fatty acid => AMP + an omega-hydroxylated ultra-long-chain acyl-CoA + PPi | several | - | - | -
RXN-20389 | O2 + Red-NADPH-Hemoprotein-Reductases + UCL-Fatty-Acids => Flavin + an ultra-long-chain omega-hydroxy fatty acid + H2O | several | - | - | -
3.4.21.92-RXN | General-Protein-Substrates + H2O => 2 C-terminal proteinogenic amino-acid residue | several | - | - | -
CYP Ge-3 | Isoflavones + O2 + H+ + Red-NADPH-Hemoprotein-Reductases => 2-Hydroxyisoflavones + Flavin + H2O | several | 1.14.14.90 | - | -
3.4.21.92-RXN | General-Protein-Substrates + H2O => 2 C-terminal proteinogenic amino-acid residue | several | 3.4.21.20 | - | -
3.4.21.92-RXN | General-Protein-Substrates + H2O => 2 C-terminal proteinogenic amino-acid residue | several | 3.4.21.19 | - | -
3.4.21.92-RXN | General-Protein-Substrates + H2O => 2 C-terminal proteinogenic amino-acid residue | several | 3.4.21.12 | - | -
3-hydroxy 3-methylglutaryl coenzymeA reductase phosphatase | Protein-Ser-or-Thr-phosphate + H2O => Phosphate + Protein-L-serine-or-L-threonine | several | 3.1.3.16 | - | -
2.7.11.13-RXN | ATP + Protein-L-serine-or-L-threonine => ADP + H+ + Protein-Ser-or-Thr-phosphate | several | 2.7.11.21, 2.7.11.22, 2.7.11.13, 2.7.11.1, 2.7.11.17, 2.7.11.12 | - | -
3.4.21.92-RXN | General-Protein-Substrates + H2O => 2 C-terminal proteinogenic amino-acid residue | several | 3.4.21.118 | - | -
3.4.21.92-RXN | General-Protein-Substrates + H2O => 2 C-terminal proteinogenic amino-acid residue | several | 3.4.21.117 | - | -
trans-abscisic alcohol monooxygenase | trans-ABA alcohol + 2 O2 + 2 Red-NADPH-Hemoprotein-Reductases => (2E,4E)-5-[(1S)-1-hydroxy-2,6,6-trimethyl-4-oxocyclohex-2-en-1-yl]-3-methylpenta-2,4-dienoate + 2 Flavin + H+ + 3 H2O | several | - | - | -
3.4.21.92-RXN | General-Protein-Substrates + H2O => 2 C-terminal proteinogenic amino-acid residue | several | 3.4.21.112 | - | -
cis-abscisic alcohol monooxygenase | Abscisic alcohol + 2 O2 + 2 Red-NADPH-Hemoprotein-Reductases => (-)-ABA + 2 Flavin + H+ + 3 H2O | several | - | - | -
3.4.21.92-RXN | General-Protein-Substrates + H2O => 2 C-terminal proteinogenic amino-acid residue | several | 3.4.21.109 | - | -
3.4.21.92-RXN | General-Protein-Substrates + H2O => 2 C-terminal proteinogenic amino-acid residue | several | 3.4.21.107 | - | -
RXN-13961 | 14-alpha-methylsteroids + 3 O2 + 3 Red-NADPH-Hemoprotein-Reductases => Delta-14-steroids + Formate + 3 Flavin + H+ + 4 H2O | several | 1.14.14.154 | - | -
3.4.21.92-RXN | General-Protein-Substrates + H2O => 2 C-terminal proteinogenic amino-acid residue | several | 3.4.21.106 | - | -
3.4.21.92-RXN | General-Protein-Substrates + H2O => 2 C-terminal proteinogenic amino-acid residue | several | 3.4.21.102 | - | -
ATP-dependent HslV-HslU proteinase | ATP + General-Protein-Substrates + H2O => ADP + 2 C-terminal proteinogenic amino-acid residue + Phosphate | several | 3.4.25.2 | - | -
RXN66-600 | Amphetamine + O2 + Red-NADPH-Hemoprotein-Reductases => 4-(2-aminopropyl)phenol + Flavin + H2O | several | 1.14.14.1 | - | -
PR-enzyme | Phosphorylase-a + 4 H2O => Phosphorylase-b + 4 Phosphate | several | 3.1.3.17 | - | -
ATP:phosphorylase-b phosphotransferase | 2 ATP + Phosphorylase-b <=> 2 ADP + Phosphorylase-a | several | 2.7.11.19 | - | -
3.4.21.92-RXN | General-Protein-Substrates + H2O => 2 C-terminal proteinogenic amino-acid residue | several | 3.4.21.100 | - | -
ATP:[L-glutamate:ammonia ligase (ADP-forming)] adenylyltransferase | ATP + GLYCOGENIN => Glutamine-synthetase-adenylyl-Tyr + PPi | several | 2.7.7.42 | - | -
GSDEADENYLATION-RXN | Glutamine-synthetase-adenylyl-Tyr + Phosphate => ADP + GLYCOGENIN | several | 2.7.7.89 | - | -
3.4.21.92-RXN | General-Protein-Substrates + H2O => 2 C-terminal proteinogenic amino-acid residue | several | 3.4.21.10 | - | -
3.4.21.92-RXN | General-Protein-Substrates + H2O => 2 C-terminal proteinogenic amino-acid residue | several | 3.4.21.108 | - | -
6-phospho-beta-D-glucosyl-(1,4)-D-glucose glucohydrolase | 4-O-(6-O-phosphonato-beta-D-glucopyranosyl)-D-glucopyranose + H2O => D-glucose-6-phosphate + D-Glucose | several | 3.2.1.86 | - | -
TRANS-RXN0-623 | ATP + CoA + CPD66-39 => AMP + PPi + Saturated-Fatty-Acyl-CoA | several | 6.2.1.3 | - | 10328825, 12966144, 12034706
RXN-17710 | Anthranilyl-CoA + Malonyl-CoA + H+ => CO2 + CoA + (2-aminobenzoyl)acetyl-CoA | several | 2.3.1.262 | - | 19694421
RXN-19054 | 2-(methoxycarbonylamino)-5-(phenylthio)benzimidazole + O2 + Red-NADPH-Hemoprotein-Reductases => (5-(phenylsulfinyl)-1H-benzimidazol-2-yl)carbamic acid methyl ester + Flavin + H2O | several | 1.14.14.73 | - | -
RXN-19053 | 2-(methoxycarbonylamino)-5-(phenylthio)benzimidazole + O2 + Red-NADPH-Hemoprotein-Reductases => 4'-hydroxyfenbendazole + Flavin + H2O | several | 1.14.14.75 | - | -
albendazole monooxygenase (hydroxylating) | Albendazole + O2 + Red-NADPH-Hemoprotein-Reductases => hydroxyalbendazole + Flavin + H2O | several | 1.14.14.74 | - | -
RXN66-597 | Phenacetin + O2 + Red-NADPH-Hemoprotein-Reductases => Acetaldehyde + Acetaminophen + Flavin + H2O | several | 1.14.14.1 | - | 10985777
RXN-19041 | Albendazole + O2 + Red-NADPH-Hemoprotein-Reductases => Albendazole S-oxide + Flavin + H2O | several | 1.14.14.73 | - | -
2-octaprenyl-3-methyl-5-hydroxy-6-methoxy-1,4-benzoquinone methyltransferase | Demethylated-Ubiquinols + S-Adenosyl-L-methionine => S-Adenosyl-homocysteine + H+ + UQH2 | several | 2.1.1.64 | - | -
RXN-15086 | CELB + Hpr-pi-phospho-L-histidines => 4-O-(6-O-phosphonato-beta-D-glucopyranosyl)-D-glucopyranose + -His- | several | 2.7.1.205 | - | -
RXN-15083 | (2R,3S,4R,5R)-2,3,4,5,6-pentahydroxyhexanal + Hpr-pi-phospho-L-histidines => D-glucose-6-phosphate + -His- | several | 2.7.1.199 | - | -
RXN0-3221 | General-Protein-Substrates + H2O => 2 C-terminal proteinogenic amino-acid residue | several | - | - | -
RXN66-591 | O2 + Red-NADPH-Hemoprotein-Reductases + Testosterone => 6beta-Hydroxytestosterone + Flavin + H2O | several | 1.14.14.1 | - | -
3.4.11.2-RXN | General-Protein-Substrates + H2O => 2 H+ + 2 C-terminal proteinogenic amino-acid residue | several | - | - | -
RXN-20242 | 4-nitrobenzoyl-CoA + 6 D-methylmalonyl-CoA + Malonyl-CoA + 6 NADPH + 13 H+ => 7 CO2 + 8 CoA + 2-hydroxy-3,5-dimethyl-6-[(3E,5E,7E,9E)-3,5,7,9-tetramethyl-10-(4-nitrophenyl)deca-3,5,7,9-tetraen-1-yl]pyran-4-one + 6 NADP + 5 H2O | several | - | - | -
RXN-20241 | 4-nitrobenzoyl-CoA + 4 D-methylmalonyl-CoA + Malonyl-CoA + 4 NADPH + 9 H+ => 5 CO2 + 6 CoA + 2-[(3E,5E)-3,5-dimethyl-6-(4-nitrophenyl)hexa-3,5-dien-1-yl]-6-hydroxy-3,5-dimethyl-4H-pyran-4-one + 4 NADP + 3 H2O | several | - | - | -
RXN-8737 | Deoxypodophyllotoxin + O2 + Red-NADPH-Hemoprotein-Reductases => (-)-epipodophyllotoxin + Flavin + H2O | several | 1.14.14.132 | - | -
Alternating UDP-alpha-N-acetyl-D-glucosamine:beta-D-glucuronosyl-(1->3)-[nascent hyaluronan] 4-N-acetyl-beta-D-glucosaminyltransferase and UDP-alpha-D-glucuronate:N-acetyl-beta-D-glucosaminyl-(1->4)-[nascent hyaluronan] 3-beta-D-glucuronosyltransferase | N-acetyl-a-D-glucosaminide-[hyaluronan] + UDPglucuronate => Hyaluronan-glucuronate-terminal + UDP | several | 2.4.1.212 | - | -
Alternating UDP-alpha-N-acetyl-D-glucosamine:beta-D-glucuronosyl-(1->3)-[nascent hyaluronan] 4-N-acetyl-beta-D-glucosaminyltransferase and UDP-alpha-D-glucuronate:N-acetyl-beta-D-glucosaminyl-(1->4)-[nascent hyaluronan] 3-beta-D-glucuronosyltransferase | Hyaluronan-glucuronate-terminal + UDP-N-acetylglucosamine <=> N-acetyl-a-D-glucosaminide-[hyaluronan] + UDP | several | 2.4.1.212 | - | -
3.4.21.92-RXN | General-Protein-Substrates + H2O => 2 C-terminal proteinogenic amino-acid residue | several | 3.4.24.81 | - | -
3.4.21.92-RXN | General-Protein-Substrates + H2O => 2 C-terminal proteinogenic amino-acid residue | several | 3.4.24.85 | - | -
RXN-18956 | beta-Amyrin + O2 + Red-NADPH-Hemoprotein-Reductases => 16alpha-hydroxy-beta-amyrin + Flavin + H2O | several | - | - | -
RXN-18943 | 5beta,8alpha,9beta,10alpha,14beta-13-ethenyl-14-methylpodocarp-12-ene + 3 O2 + 3 Red-NADPH-Hemoprotein-Reductases => (3alpha,5beta,8alpha,9beta,10alpha,14beta)-13-ethenyl-3-hydroxy-14-methylpodocarp-12-en-2-one + 3 Flavin + 4 H2O | several | 1.14.14.69 | - | 21985968
RXN-18939 | (5beta,8alpha,9beta,10alpha,13alpha)-kaur-15-ene + 2 O2 + 2 Red-NADPH-Hemoprotein-Reductases => ent-isokaurene-2beta,3beta-diol + 2 Flavin + 2 H2O | several | 1.14.14.76 | - | -
RXN-18937 | (-)-9beta-pimara-7,15-diene + O2 + Red-NADPH-Hemoprotein-Reductases => (3beta,9beta)-pimara-7,15-dien-3-ol + Flavin + H2O | several | 1.14.14.68 | - | 22215681
RXN-20137 | Limonene + O2 + 2 H+ + 2 Reduced-ferredoxins => Perillyl alcohol + 2 Oxidized-ferredoxins + H2O | several | - | - | -
RXN-20136 | 14-alpha-methylsteroids + 3 O2 + 5 H+ + 6 Reduced-ferredoxins => Delta-14-steroids + Formate + 6 Oxidized-ferredoxins + 4 H2O | several | 1.14.15.36 | - | -
RXN-20133 | 14-alpha-methylsteroids + O2 + 2 H+ + 2 Reduced-ferredoxins => 14a-Hydroxymethylsteroids + 2 Oxidized-ferredoxins + H2O | several | - | - | -
RXN-18904 | (8,11,13)-podocarpatriene-11,12-diol + O2 + Red-NADPH-Hemoprotein-Reductases => 11,20-dihydroxyferruginol + Flavin + H2O | several | 1.14.14.67 | - | -
RXN-18903 | (4aS,10aS)-2,3,4,4a,10,10a-hexahydro-5,6-dihydroxy-1,1,4a-trimethyl-7-(1-methylethyl)phenanthren-9(1H)-one + O2 + Red-NADPH-Hemoprotein-Reductases => (4aR,10aS)-2,3,4,4a,10,10a-hexahydro-5,6-dihydroxy-4a-(hydroxymethyl)-1,1-dimethyl-7-(1-methylethyl)phenanthren-9(1H)-one + Flavin + H2O | several | 1.14.14.67 | - | -
RXN-18902 | (8,11,13)-podocarpatriene-11,12-diol + 2 O2 + 2 Red-NADPH-Hemoprotein-Reductases => (4aS,10aS)-2,3,4,4a,10,10a-hexahydro-5,6-dihydroxy-1,1,4a-trimethyl-7-(1-methylethyl)phenanthren-9(1H)-one + 2 Flavin + 3 H2O | several | 1.14.14.65 | - | -
RXN-18901 | Ferruginol + 2 O2 + 2 Red-NADPH-Hemoprotein-Reductases => (+)-sugiol + 2 Flavin + 3 H2O | several | 1.14.14.65 | - | -
RXN-20090 | Indoleacetate + H+ => CO2 + Skatole | several | 4.1.1.115 | - | -
RXN-18884 | beta-Amyrin + O2 + Red-NADPH-Hemoprotein-Reductases => (3beta,6beta)-olean-12-ene-3,6-diol + Flavin + H2O | several | 1.14.14.64 | - | -
RXN-18883 | Caryophyllin + O2 + Red-NADPH-Hemoprotein-Reductases => 3beta,16beta-dihydroxyolean-12-en-28-oate + Flavin + H2O | several | 1.14.14.63 | - | 23940321
RXN-18882 | Ferruginol + O2 + Red-NADPH-Hemoprotein-Reductases => (+)-salviol + Flavin + H2O | several | 1.14.14.62 | - | -
Cephalosporin-C acetylhdrolase | Cephalosporin C + H2O => Acetate + Deacetylcephalosporin C + H+ | several | 3.1.1.41 | - | -
TRANS-RXN-276 | NAD + H+ + 2 Reduced-ferredoxins => NADH + 2 Oxidized-ferredoxins | several | 7.2.1.2 | - | -
anthocyanin 6''-O-malonyltransferase | Anthocyanidin-3-O-beta-D-glucosides + Malonyl-CoA <=> Anthocyanidin-malonyl-beta-D-glucosides + CoA | several | 2.3.1.171 | - | -
glucuronate-2-sulfatase | Heparan-sulfate-GlcA2S + H2O => Heparan-sulfate-D-glucuronate + H+ + Sulfate | several | 3.1.6.18 | - | -
[heparan sulfate]-uronosyl-2-O-sulfotransferase | Heparan-sulfate-D-glucuronate + 3-phosphoadenylylsulfate => Adenosine 3-5-bisphosphate + Heparan-sulfate-GlcA2S + H+ | several | - | - | -
calycosin,NADPH:oxygen oxidoreductase (methylenedioxy-bridge-forming) | Pratensein + O2 + Red-NADPH-Hemoprotein-Reductases => 3-(1,3-benzodioxol-5-yl)-5-hydroxy-4-oxo-4H-chromen-7-olate + Flavin + 2 H2O | several | 1.14.19.63 | - | -
Malonyl-CoA:3,4-dichloroaniline N-malonyltransferase | 3,4-Dichloroaniline + Malonyl-CoA <=> CoA + N-(3,4-Dichlorophenyl)-malonamate | several | 2.3.1.114 | - | -
RXN-16276 | 4 Malonyl-CoA + 4 H+ <=> 4 CO2 + 3 CoA + 3,5-Dihydroxyphenylacetyl-CoA + H2O | several | 2.3.1.246 | - | -
rxn04473 | 3,5-Dihydroxyphenylacetyl-CoA + O2 => CoA + 3,5-Dihydroxyphenylglyoxylate + H+ | several | 1.13.11.80 | - | -
RXN-15631 | (3E,3'E)-2',2'-dihydroxy-1,1'-dimethoxy-3,3',4,4'-tetradehydro-1,1',2,2'-tetrahydro-psi,psi-caroten-2-one => 2,2'-Diketospirilloxanthin + H2O | several | - | - | -
RXN-15630 | (3E,3'E)-2'-hydroxy-1,1'-dimethoxy-3,3',4,4'-tetradehydro-1,1',2,2'-tetrahydro-psi,psi-caroten-2-one + O2 + 2 H+ + 2 Reduced-ferredoxins => (3E,3'E)-2',2'-dihydroxy-1,1'-dimethoxy-3,3',4,4'-tetradehydro-1,1',2,2'-tetrahydro-psi,psi-caroten-2-one + 2 Oxidized-ferredoxins + H2O | several | - | - | -
RXN-15629 | 2-Ketospirilloxanthin + O2 + 2 H+ + 2 Reduced-ferredoxins => (3E,3'E)-2'-hydroxy-1,1'-dimethoxy-3,3',4,4'-tetradehydro-1,1',2,2'-tetrahydro-psi,psi-caroten-2-one + 2 Oxidized-ferredoxins + H2O | several | - | - | -
RXN-15628 | (3E,3'E)-1,1'-dimethoxy-3,3',4,4'-tetradehydro-1,1',2,2'-tetrahydro-psi,psi-caroten-2,2-diol => 2-Ketospirilloxanthin + H2O | several | - | - | -
RXN-15627 | (3E,3'E)-1,1'-dimethoxy-3,3',4,4'-tetradehydro-1,1',2,2'-tetrahydro-psi,psi-caroten-2-ol + O2 + 2 H+ + 2 Reduced-ferredoxins => (3E,3'E)-1,1'-dimethoxy-3,3',4,4'-tetradehydro-1,1',2,2'-tetrahydro-psi,psi-caroten-2,2-diol + 2 Oxidized-ferredoxins + H2O | several | - | - | -
RXN-15626 | Spirilloxanthin + O2 + 2 H+ + 2 Reduced-ferredoxins => (3E,3'E)-1,1'-dimethoxy-3,3',4,4'-tetradehydro-1,1',2,2'-tetrahydro-psi,psi-caroten-2-ol + 2 Oxidized-ferredoxins + H2O | several | - | - | -
RXN-15625 | (3E)-1-methoxy-3,4-didehydro-1,2,7',8'-tetrahydro-psi,psi-caroten-2,2-diol => Spheroidenone + H2O | several | - | - | 8050991, 7358679
RXN-15624 | (3E)-1-methoxy-3,4-didehydro-1,2,7',8'-tetrahydro-psi,psi-caroten-2-ol + O2 + 2 H+ + 2 Reduced-ferredoxins => (3E)-1-methoxy-3,4-didehydro-1,2,7',8'-tetrahydro-psi,psi-caroten-2,2-diol + 2 Oxidized-ferredoxins + H2O | several | - | - | 8050991, 7358679
RXN-15623 | Spheroidene + O2 + 2 H+ + 2 Reduced-ferredoxins => (3E)-1-methoxy-3,4-didehydro-1,2,7',8'-tetrahydro-psi,psi-caroten-2-ol + 2 Oxidized-ferredoxins + H2O | several | - | - | 8050991, 7358679